One subsystem of protein (wtscott31/megasphaera-mjr8396c-gem), a genome-scale metabolic model of Bifidobacterium adolescentis: 26 reactions and 5 genes.

reaction | equation | compartment | EC | gene rule | PMID
Butyryl-[acyl-carrier protein]:malonyl-CoA C-acyltransferase(decarboxylating, oxoacyl- and enoyl-reducing) | H+ + NADH + But-2-enoyl-[acyl-carrier protein] => NAD + Butyryl-ACP | cytosol | 2.3.1.85, 2.3.1.86 | WP_003809451.1 or WP_033499457.1 or WP_038444020.1 or WP_038444429.1 or WP_038445168.1 | -
butyryl-[acyl-carrier protein]:malonyl-[acyl-carrier-protein] C-acyltransferase (decarboxylating) | H+ + Butyryl-ACP + Malonyl-acyl-carrierprotein- => CO2 + 3-Oxohexanoyl-[acp] + ACP | cytosol | 2.3.1.85, 2.3.1.86 | WP_003809451.1 or WP_033499457.1 or WP_038444429.1 or WP_038445168.1 | -
(3R)-3-Hydroxyhexanoyl-[acyl-carrier-protein]:NADP+ oxidoreductase | NADP + D-3-Hydroxyhexanoyl-[acp] <=> H+ + NADPH + 3-Oxohexanoyl-[acp] | cytosol | 2.3.1.85, 2.3.1.86 | WP_003809451.1 or WP_033499457.1 or WP_038444020.1 or WP_038444429.1 or WP_038445168.1 | -
Dodecanoyl-[acyl-carrier protein]:malonyl-CoA C-acyltransferase(decarboxylating, oxoacyl- and enoyl-reducing) | H+ + NADH + (2E)-Dodecenoyl-[acp] => NAD + Dodecanoyl-ACP | cytosol | 2.3.1.85, 2.3.1.86 | WP_003809451.1 or WP_033499457.1 or WP_038444020.1 or WP_038444429.1 or WP_038445168.1 | -
dodecanoyl-[acyl-carrier-protein]:malonyl-[acyl-carrier-protein] C-acyltransferase (decarboxylating) | H+ + Dodecanoyl-ACP + Malonyl-acyl-carrierprotein- => CO2 + 3-oxotetradecanoyl-acp + ACP | cytosol | 2.3.1.85, 2.3.1.86 | WP_003809451.1 or WP_033499457.1 or WP_038444429.1 or WP_038445168.1 | -
(3R)-3-Hydroxytetradecanoyl-[acyl-carrier-protein]:NADP+ oxidoreductase | NADP + HMA <=> H+ + NADPH + 3-oxotetradecanoyl-acp | cytosol | 2.3.1.85, 2.3.1.86 | WP_003809451.1 or WP_033499457.1 or WP_038444020.1 or WP_038444429.1 or WP_038445168.1 | -
(3R)-3-Hydroxybutanoyl-[acyl-carrier-protein] hydro-lyase | D-3-Hydroxyhexanoyl-[acp] <=> H2O + (2E)-Hexenoyl-[acp] | cytosol | 2.3.1.85, 2.3.1.86 | WP_003809451.1 or WP_033499457.1 or WP_038444020.1 or WP_038444429.1 or WP_038445168.1 | -
Hexanoyl-[acyl-carrier protein]:malonyl-CoA C-acyltransferase(decarboxylating, oxoacyl- and enoyl-reducing) | H+ + NADH + (2E)-Hexenoyl-[acp] => NAD + Hexanoyl-ACP | cytosol | 2.3.1.85, 2.3.1.86 | WP_003809451.1 or WP_033499457.1 or WP_038444020.1 or WP_038444429.1 or WP_038445168.1 | -
hexanoyl-[acyl-carrier protein]:malonyl-[acyl-carrier-protein] C-acyltransferase (decarboxylating) | H+ + Hexanoyl-ACP + Malonyl-acyl-carrierprotein- => CO2 + 3-oxooctanoyl-acp + ACP | cytosol | 2.3.1.85, 2.3.1.86 | WP_003809451.1 or WP_033499457.1 or WP_038444429.1 or WP_038445168.1 | -
(3R)-3-Hydroxyoctanoyl-[acyl-carrier-protein]:NADP+ oxidoreductase | NADP + (R)-3-Hydroxyoctanoyl-[acyl-carrier protein] <=> H+ + NADPH + 3-oxooctanoyl-acp | cytosol | 2.3.1.85, 2.3.1.86 | WP_003809451.1 or WP_033499457.1 or WP_038444020.1 or WP_038444429.1 or WP_038445168.1 | -
(3R)-3-Hydroxypalmitoyl-[acyl-carrier-protein] hydro-lyase | R-3-hydroxypalmitoyl-acyl-carrierprotein- <=> H2O + (2E)-Hexadecenoyl-[acp] | cytosol | 2.3.1.85, 2.3.1.86 | WP_003809451.1 or WP_033499457.1 or WP_038444020.1 or WP_038444429.1 or WP_038445168.1 | -
Hexadecanoyl-[acyl-carrier protein]:malonyl-CoA C-acyltransferase(decarboxylating, oxoacyl- and enoyl-reducing) | H+ + NADH + (2E)-Hexadecenoyl-[acp] => NAD + hexadecanoyl-acp | cytosol | 2.3.1.85, 2.3.1.86 | WP_003809451.1 or WP_033499457.1 or WP_038444020.1 or WP_038444429.1 or WP_038445168.1 | -
(3R)-3-Hydroxybutanoyl-[acyl-carrier-protein] hydro-lyase | (R)-3-Hydroxyoctanoyl-[acyl-carrier protein] => H2O + (2E)-Octenoyl-[acp] | cytosol | 2.3.1.85, 2.3.1.86 | WP_003809451.1 or WP_033499457.1 or WP_038444020.1 or WP_038444429.1 or WP_038445168.1 | -
Octanoyl-[acyl-carrier protein]:malonyl-CoA C-acyltransferase(decarboxylating, oxoacyl- and enoyl-reducing) | H+ + NADH + (2E)-Octenoyl-[acp] => NAD + Octanoyl-ACP | cytosol | 2.3.1.85, 2.3.1.86 | WP_003809451.1 or WP_033499457.1 or WP_038444020.1 or WP_038444429.1 or WP_038445168.1 | -
Octanoyl-[acyl-carrier protein]:malonyl-[acyl-carrier-protein] C-acyltransferase (decarboxylating) | H+ + Octanoyl-ACP + Malonyl-acyl-carrierprotein- => CO2 + 3-oxodecanoyl-acp + ACP | cytosol | 2.3.1.85, 2.3.1.86 | WP_003809451.1 or WP_033499457.1 or WP_038444429.1 or WP_038445168.1 | -
(3R)-3-Hydroxydecanoyl-[acyl-carrier-protein]:NADP+ oxidoreductase | H+ + NADPH + 3-oxodecanoyl-acp => NADP + (R)-3-Hydroxydecanoyl-[acyl-carrier protein] | cytosol | 2.3.1.85, 2.3.1.86 | WP_003809451.1 or WP_033499457.1 or WP_038444020.1 or WP_038444429.1 or WP_038445168.1 | -
(3R)-3-Hydroxybutanoyl-[acyl-carrier-protein] hydro-lyase | (R)-3-Hydroxydecanoyl-[acyl-carrier protein] <=> H2O + (2E)-Decenoyl-[acp] | cytosol | 2.3.1.85, 2.3.1.86 | WP_003809451.1 or WP_033499457.1 or WP_038444020.1 or WP_038444429.1 or WP_038445168.1 | -
Decanoyl-[acyl-carrier protein]:malonyl-CoA C-acyltransferase(decarboxylating, oxoacyl- and enoyl-reducing) | H+ + NADH + (2E)-Decenoyl-[acp] => NAD + Decanoyl-ACP | cytosol | 2.3.1.85, 2.3.1.86 | WP_003809451.1 or WP_033499457.1 or WP_038444020.1 or WP_038444429.1 or WP_038445168.1 | -
Decanoyl-[acyl-carrier protein]:malonyl-[acyl-carrier-protein] C-acyltransferase (decarboxylating) | H+ + Decanoyl-ACP + Malonyl-acyl-carrierprotein- => CO2 + 3-oxododecanoyl-acp + ACP | cytosol | 2.3.1.85, 2.3.1.86 | WP_003809451.1 or WP_033499457.1 or WP_038444429.1 or WP_038445168.1 | -
(3R)-3-Hydroxydodecanoyl-[acyl-carrier-protein]:NADP+ oxidoreductase | NADP + D-3-Hydroxydodecanoyl-[acp] <=> H+ + NADPH + 3-oxododecanoyl-acp | cytosol | 2.3.1.85, 2.3.1.86 | WP_003809451.1 or WP_033499457.1 or WP_038444020.1 or WP_038444429.1 or WP_038445168.1 | -
(3R)-3-Hydroxypalmitoyl-[acyl-carrier-protein] hydro-lyase | HMA <=> H2O + (2E)-Tetradecenoyl-[acp] | cytosol | 2.3.1.85, 2.3.1.86 | WP_003809451.1 or WP_033499457.1 or WP_038444020.1 or WP_038444429.1 or WP_038445168.1 | -
Tetradecanoyl-[acyl-carrier protein]:malonyl-CoA C-acyltransferase(decarboxylating, oxoacyl- and enoyl-reducing) | H+ + NADH + (2E)-Tetradecenoyl-[acp] => NAD + Myristoyl-ACP | cytosol | 2.3.1.85, 2.3.1.86 | WP_003809451.1 or WP_033499457.1 or WP_038444020.1 or WP_038444429.1 or WP_038445168.1 | -
Tetradecanoyl-[acyl-carrier protein]:malonyl-[acyl-carrier-protein] C-acyltransferase (decarboxylating) | H+ + Myristoyl-ACP + Malonyl-acyl-carrierprotein- => CO2 + 3-oxohexadecanoyl-acp + ACP | cytosol | 2.3.1.85, 2.3.1.86 | WP_003809451.1 or WP_033499457.1 or WP_038444429.1 or WP_038445168.1 | -
(3R)-3-Hydroxypalmitoyl-[acyl-carrier-protein]:NADP+ oxidoreductase | NADP + R-3-hydroxypalmitoyl-acyl-carrierprotein- <=> H+ + NADPH + 3-oxohexadecanoyl-acp | cytosol | 2.3.1.85, 2.3.1.86 | WP_003809451.1 or WP_033499457.1 or WP_038444020.1 or WP_038444429.1 or WP_038445168.1 | -
(3R)-3-Hydroxybutanoyl-[acyl-carrier protein]:NADP+ oxidoreductase | NADP + (R)-3-Hydroxybutanoyl-[acyl-carrier protein] <=> H+ + NADPH + Acetoacetyl-ACP | cytosol | 2.3.1.85, 2.3.1.86 | WP_003809451.1 or WP_033499457.1 or WP_038444020.1 or WP_038444429.1 or WP_038445168.1 | -
Acyl-[acyl-carrier-protein]:malonyl-[acyl-carrier-protein] C-acyltransferase (decarboxylating) | H+ + Malonyl-acyl-carrierprotein- + Acetyl-ACP => CO2 + Acetoacetyl-ACP + ACP | cytosol | 2.3.1.85, 2.3.1.86 | WP_003809451.1 or WP_033499457.1 or WP_038444429.1 or WP_038445168.1 | -

Genes: WP_003809451.1, WP_033499457.1, WP_038444020.1, WP_038444429.1, WP_038445168.1

Subsystem: (5Z)-dodecenoate biosynthesis I